AGORA2 Streptococcus mutans DSM 20523: NAD metabolism
Organism: Streptococcus mutans DSM 20523
14 reactions and 16 genes.

reaction | equation | compartment | EC | gene rule | PMID
NADK: NAD Kinase | ATP + NAD+ => ADP + H+ + NADP+ | cytosol | 2.7.1.23 | B093_RS0104960 | -
NADK2: NAD kinase (dTTP) | dTTP + NAD+ => dTDP + H+ + NADP+ | cytosol | 2.7.1.23 | B093_RS0104960 | -
NMNAT: nicotinamide-nucleotide adenylyltransferase | ATP + H+ + NMN => NAD+ + Diphosphate | cytosol | 2.7.7.1, 2.7.7.18 | B093_RS0109465 | -
NMNPH: NMN phosphatase | ADP + H+ + NMN => ATP + N-Ribosylnicotinamide | cytosol | 3.1.3.2 | B093_RS0105415 | -
PNP: Purine-Nucleoside Phosphorylase | phosphate + N-Ribosylnicotinamide <=> H+ + Nicotinamide + alpha-D-Ribose 1-phosphate | cytosol | 2.4.2.-, 2.4.2.1 | (B093_RS0105790 or B093_RS0105780) or B093_RS0105790 or (I6L88_RS03360 or I6L88_RS08640 or deoD) | -
NNAM: nicotinamidase | H2O + Nicotinamide => Nicotinate + Ammonium | cytosol | 3.5.1.19 | B093_RS0109530 | -
NAPRT: NAPRTase | H+ + Nicotinate + 5-Phospho-alpha-D-ribose 1-diphosphate => Nicotinate D-ribonucleotide + Diphosphate | cytosol | 2.4.2.11 | B093_RS0101900 or I6L88_RS06755 | -
NNATr: Nicotinate-Nucleotide Adenylyltransferase | ATP + H+ + Nicotinate D-ribonucleotide => Deamino-NAD+ + Diphosphate | cytosol | 2.7.7.1, 2.7.7.18 | 1123310.3.1835_4.peg | -
NADS1: NAD synthase (nh3) | ATP + Deamino-NAD+ + Ammonium => AMP + H+ + NAD+ + Diphosphate | cytosol | 6.3.1.5, 6.3.5.1 | 1123310.3.381.peg | -
NADS2: NAD Synthase (Glutamine-Hydrolysing) | ATP + Deamino-NAD+ + L-glutamine + H2O => AMP + L-glutamate + H+ + NAD+ + Diphosphate | cytosol | 6.3.5.1 | I6L88_RS09050 | -
NNDMBRT: Nicotinate-nucleotide dimethylbenzimidazole phosphoribosyltransferase | 5,6-Dimethylbenzimidazole + Nicotinate D-ribonucleotide => N1-(5-Phospho-alpha-D-ribosyl)-5,6-dimethylbenzimidazole + H+ + Nicotinate | cytosol | 2.4.2.21 | - | -
NP1_r: nucleotide phosphatase | H+ + Nicotinate + alpha-D-Ribose 1-phosphate <=> Nicotinate D-ribonucleoside + phosphate | cytosol | 2.4.2.1 | (B093_RS0105780 or B093_RS0105790) or (I6L88_RS08640 or I6L88_RS03360 or deoD) | -
NT5C: Nicotinate D-Ribonucleotide Phosphohydrolase | H2O + Nicotinate D-ribonucleotide => Nicotinate D-ribonucleoside + phosphate | cytosol | 3.1.3.-, 3.1.3.5 | B093_RS0105710 | -
NPR: NADH peroxidase | Hydrogen peroxide + H+ + NADH => 2 H2O + NAD+ | cytosol | - | B093_RS0105290 or B093_RS0105290 | -